NT5003 (franciscozorrilla/melanie_screen_GEMs): Murein Recycling
Organism: an organism or community that the file does not name
37 reactions and 18 genes.
The model file names no subsystems; reactions are grouped by the subsystem or pathway that their identifiers have in BiGG, VMH, KEGG or MetaCyc, so a group may be only a fragment of its pathway.

reaction | equation | compartment | EC | gene rule | PMID
D-alanine-D-alanine dipeptidase | D-Alanyl-D-alanine + H2O → 2 D-Alanine | cytosol | 3.4.13.22 | NZ_CP069563_1_2833 | -
Murein D,D-endopeptidase (murein3px4p) (periplasm) | H2O + Two disacharide linked murein units, tripeptide crosslinked tetrapeptide (A2pm->D-ala) (middle of chain) → Two linked disacharide tetrapeptide and tripeptide murein units (uncrosslinked, middle of chain) | periplasm | - | NZ_CP069563_1_2747 | -
Murein lytic transglycosylase (murein4p3p) (periplasm) | Two linked disacharide tetrapeptide and tripeptide murein units (uncrosslinked, middle of chain) → N-Acetyl-D-glucosamine(anhydrous)N-Acetylmuramyl-tripeptide + N-Acetyl-D-glucosamine(anhydrous)N-Acetylmuramyl-tetrapeptide | periplasm | - | NZ_CP069563_1_2141 or NZ_CP069563_1_4064 | -
N-Acetyl-D-glucosamine(anhydrous)N-Acetylmuramyl-tripeptide amidase (periplasm) | N-Acetyl-D-glucosamine(anhydrous)N-Acetylmuramyl-tripeptide + H2O → L-alanine-D-glutamate-meso-2,6-diaminoheptanedioate + N-Acetyl-D-glucosamine(anhydrous)N-Acetylmuramic acid | periplasm | - | NZ_CP069563_1_3452 | -
Tripeptide (LalaDgluMdap) transport via ABC system (periplasm) | ATP [cytosol] + H2O [cytosol] + L-alanine-D-glutamate-meso-2,6-diaminoheptanedioate [periplasm] → L-alanine-D-glutamate-meso-2,6-diaminoheptanedioate [cytosol] + ADP [cytosol] + H+ [cytosol] + Phosphate [cytosol] | several | - | - | -
L-alanyl-gamma-D-glutamyl-meso-diaminopimelate hydrolase | L-alanine-D-glutamate-meso-2,6-diaminoheptanedioate + H2O → Meso-2,6-Diaminoheptanedioate + L-alanine-D-glutamate | cytosol | - | - | -
L-alanyl-gamma-glutamate epimerase | L-alanine-D-glutamate ⇌ L-alanine-L-glutamate | cytosol | 5.1.1.20 | NZ_CP069563_1_46 | -
L-alanyl-gamma-L-glutamate peptidase | L-alanine-L-glutamate + H2O → L-Alanine + L-Glutamate | cytosol | 3.4.13.18 | NZ_CP069563_1_2126 or NZ_CP069563_1_4018 | -
UDP-N-acetylmuramate:L-alanyl-gamma-D-glutamyl-meso-diaminopimelate ligase | L-alanine-D-glutamate-meso-2,6-diaminoheptanedioate + ATP + UDP-N-acetylmuramate → ADP + H+ + Phosphate + UDP-N-acetylmuramoyl-L-alanyl-D-gamma-glutamyl-meso-2,6-diaminopimelate | cytosol | - | - | -
GlcNAc-anhMurNAc transport in via proton symport (periplasm) | N-Acetyl-D-glucosamine(anhydrous)N-Acetylmuramic acid [periplasm] + H+ [periplasm] → N-Acetyl-D-glucosamine(anhydrous)N-Acetylmuramic acid [cytosol] + H+ [cytosol] | several | - | NZ_CP069563_1_1140 or NZ_CP069563_1_2426 | -
N-Acetyl-D-glucosamine(anhydrous)N-Acetylmuramyl beta -1,4-N-acetylglucosaminidase | N-Acetyl-D-glucosamine(anhydrous)N-Acetylmuramic acid + H2O → N-Acetyl-D-glucosamine + 1,6-anhydrous-N-Acetylmuramate | cytosol | - | - | -
N-acetylglucosamine kinase | N-Acetyl-D-glucosamine + ATP → N-Acetyl-D-glucosamine 6-phosphate + ADP + H+ | cytosol | 2.7.1.59 | - | -
1,6-anhydrous-N-Acetylmuramate kinase | 1,6-anhydrous-N-Acetylmuramate + ATP + H2O → N-acetylmuramate 6-phosphate + ADP + H+ | cytosol | - | - | -
GlcNAc-anhMurNAc tripeptide transport in via proton symport (periplasm) | N-Acetyl-D-glucosamine(anhydrous)N-Acetylmuramyl-tripeptide [periplasm] + H+ [periplasm] → N-Acetyl-D-glucosamine(anhydrous)N-Acetylmuramyl-tripeptide [cytosol] + H+ [cytosol] | several | - | NZ_CP069563_1_1140 or NZ_CP069563_1_2426 | -
N-Acetyl-D-glucosamine(anhydrous)N-Acetylmuramyl-tripeptide amidase | N-Acetyl-D-glucosamine(anhydrous)N-Acetylmuramyl-tripeptide + H2O → L-alanine-D-glutamate-meso-2,6-diaminoheptanedioate + N-Acetyl-D-glucosamine(anhydrous)N-Acetylmuramic acid | cytosol | - | NZ_CP069563_1_3452 | -
N-Acetyl-D-glucosamine(anhydrous)N-Acetylmuramyl-tripeptide beta -1,4-N-acetylglucosaminidase | N-Acetyl-D-glucosamine(anhydrous)N-Acetylmuramyl-tripeptide + H2O → N-Acetyl-D-glucosamine + 1,6-anhydrous-N-Acetylmuramyl-tripeptide | cytosol | - | - | -
Anhydrous-N-Acetylmuramyl-tripeptide amidase | 1,6-anhydrous-N-Acetylmuramyl-tripeptide + H2O → L-alanine-D-glutamate-meso-2,6-diaminoheptanedioate + 1,6-anhydrous-N-Acetylmuramate | cytosol | - | NZ_CP069563_1_3452 | -
N-Acetyl-D-glucosamine(anhydrous)N-Acetylmuramyl-tetrapeptide amidase (periplasm) | N-Acetyl-D-glucosamine(anhydrous)N-Acetylmuramyl-tetrapeptide + H2O → L-alanine-D-glutamate-meso-2,6-diaminoheptanedioate-D-alanine + N-Acetyl-D-glucosamine(anhydrous)N-Acetylmuramic acid | periplasm | - | NZ_CP069563_1_3452 | -
Tetrapeptide L,D-carboxypeptidase (periplasm) | L-alanine-D-glutamate-meso-2,6-diaminoheptanedioate-D-alanine + H2O → L-alanine-D-glutamate-meso-2,6-diaminoheptanedioate + D-Alanine | periplasm | - | - | -
Tetrapeptide (LalaDgluMdapDala) transport via ABC system (periplasm) | ATP [cytosol] + H2O [cytosol] + L-alanine-D-glutamate-meso-2,6-diaminoheptanedioate-D-alanine [periplasm] → L-alanine-D-glutamate-meso-2,6-diaminoheptanedioate-D-alanine [cytosol] + ADP [cytosol] + H+ [cytosol] + Phosphate [cytosol] | several | - | - | -
Tetrapeptide L,D-carboxypeptidase | L-alanine-D-glutamate-meso-2,6-diaminoheptanedioate-D-alanine + H2O → L-alanine-D-glutamate-meso-2,6-diaminoheptanedioate + D-Alanine | cytosol | - | NZ_CP069563_1_3015 | -
UDP-N-acetylmuramate:L-alanyl-gamma-D-glutamyl-meso-diaminopimelate-D-alanine ligase | L-alanine-D-glutamate-meso-2,6-diaminoheptanedioate-D-alanine + ATP + UDP-N-acetylmuramate → ADP + H+ + Phosphate + UDP-N-acetylmuramoyl-L-alanyl-D-gamma-glutamyl-meso-2,6-diaminopimelate-D-alanine | cytosol | - | - | -
UDP-N-acetylmuramoyl-L-alanyl-D-gamma-glutamyl-meso-2,6-diaminopimelate-D-alanine L,D-carboxypeptidase | H2O + UDP-N-acetylmuramoyl-L-alanyl-D-gamma-glutamyl-meso-2,6-diaminopimelate-D-alanine → D-Alanine + UDP-N-acetylmuramoyl-L-alanyl-D-gamma-glutamyl-meso-2,6-diaminopimelate | cytosol | - | NZ_CP069563_1_3015 | -
GlcNAc-anhMurNAc tetrapeptide transport in via proton symport (periplasm) | N-Acetyl-D-glucosamine(anhydrous)N-Acetylmuramyl-tetrapeptide [periplasm] + H+ [periplasm] → N-Acetyl-D-glucosamine(anhydrous)N-Acetylmuramyl-tetrapeptide [cytosol] + H+ [cytosol] | several | - | NZ_CP069563_1_1140 or NZ_CP069563_1_2426 | -
N-Acetyl-D-glucosamine(anhydrous)N-Acetylmuramyl-tetrapeptide amidase | N-Acetyl-D-glucosamine(anhydrous)N-Acetylmuramyl-tetrapeptide + H2O → L-alanine-D-glutamate-meso-2,6-diaminoheptanedioate-D-alanine + N-Acetyl-D-glucosamine(anhydrous)N-Acetylmuramic acid | cytosol | - | NZ_CP069563_1_3452 | -
N-Acetyl-D-glucosamine(anhydrous)N-Acetylmuramyl-tetrapeptide L,D-carboxypeptidase | N-Acetyl-D-glucosamine(anhydrous)N-Acetylmuramyl-tetrapeptide + H2O → D-Alanine + N-Acetyl-D-glucosamine(anhydrous)N-Acetylmuramyl-tripeptide | cytosol | - | NZ_CP069563_1_3015 | -
N-Acetyl-D-glucosamine(anhydrous)N-Acetylmuramyl-tetrapeptide beta -1,4-N-acetylglucosaminidase | N-Acetyl-D-glucosamine(anhydrous)N-Acetylmuramyl-tetrapeptide + H2O → N-Acetyl-D-glucosamine + 1,6-anhydrous-N-Acetylmuramyl-tetrapeptide | cytosol | - | - | -
Anhydrous-N-Acetylmuramyl-tetrapeptide amidase | 1,6-anhydrous-N-Acetylmuramyl-tetrapeptide + H2O → L-alanine-D-glutamate-meso-2,6-diaminoheptanedioate-D-alanine + 1,6-anhydrous-N-Acetylmuramate | cytosol | - | NZ_CP069563_1_3452 | -
Anhydrous-N-Acetylmuramyl-tetrapeptide L,D-carboxypeptidase | 1,6-anhydrous-N-Acetylmuramyl-tetrapeptide + H2O → D-Alanine + 1,6-anhydrous-N-Acetylmuramyl-tripeptide | cytosol | - | NZ_CP069563_1_3015 | -
Murein D,D-endopeptidase (murein5px4p) (periplasm) | H2O + Two disacharide linked murein units, pentapeptide crosslinked tetrapeptide (A2pm->D-ala) (middle of chain) → Two linked disacharide pentapeptide and tetrapeptide murein units (uncrosslinked, middle of chain) | periplasm | - | NZ_CP069563_1_2747 | -
Murein D,D-endopeptidase (murein4px4px4p) (periplasm) | H2O + Three disacharide linked murein units (tetrapeptide crosslinked tetrapeptide (A2pm->D-ala) & tetrapeptide corsslinked tetrapeptide (A2pm->D-ala)) (middle of chain) → Three disacharide linked murein units (tetrapeptide crosslinked tetrapeptide (A2pm->D-ala), one uncrosslinked tetrapaptide) (middle of chain) | periplasm | - | NZ_CP069563_1_2747 | -
Murein lytic transglycosylase (murein4px4p4p) (periplasm) | Three disacharide linked murein units (tetrapeptide crosslinked tetrapeptide (A2pm->D-ala), one uncrosslinked tetrapaptide) (middle of chain) → N-Acetyl-D-glucosamine(anhydrous)N-Acetylmuramyl-tetrapeptide + Two disacharide linked murein units, tetrapeptide corsslinked tetrapeptide (A2pm->D-ala) (middle of chain) | periplasm | - | NZ_CP069563_1_2141 or NZ_CP069563_1_4064 | -
Murein D,D-endopeptidase (murein4px4p) (periplasm) | H2O + Two disacharide linked murein units, tetrapeptide corsslinked tetrapeptide (A2pm->D-ala) (middle of chain) → Two linked disacharide tetrapeptide murein units (uncrosslinked, middle of chain) | periplasm | - | NZ_CP069563_1_2747 | -
Murein lytic transglycosylase (murein4p4p) (periplasm) | Two linked disacharide tetrapeptide murein units (uncrosslinked, middle of chain) → 2 N-Acetyl-D-glucosamine(anhydrous)N-Acetylmuramyl-tetrapeptide | periplasm | - | NZ_CP069563_1_2141 or NZ_CP069563_1_4064 | -
Murein L,D-endopeptidase (murein3px3p) (periplasm) | H2O + Two disacharide linked murein units, tripeptide crosslinked tripeptide (A2pm->A2pm) (middle of chain) → Two linked disacharide tripeptide murein units (uncrosslinked, middle of chain) | periplasm | - | NZ_CP069563_1_2144 or NZ_CP069563_1_2519 or NZ_CP069563_1_3195 or NZ_CP069563_1_3343 or NZ_CP069563_1_3817 or NZ_CP069563_1_3957 or NZ_CP069563_1_622 | -
Murein lytic transglycosylase (murein3p3p) (periplasm) | Two linked disacharide tripeptide murein units (uncrosslinked, middle of chain) → 2 N-Acetyl-D-glucosamine(anhydrous)N-Acetylmuramyl-tripeptide | periplasm | - | NZ_CP069563_1_2141 or NZ_CP069563_1_4064 | -
Murein L,D-endopeptidase (murein5px3p) (periplasm) | H2O + Two disacharide linked murein units, pentapeptide corsslinked tripeptide (A2pm->A2pm) (middle of chain) → Two linked disacharide pentapeptide and tripeptide murein units (uncrosslinked, middle of chain) | periplasm | - | NZ_CP069563_1_2144 or NZ_CP069563_1_2519 or NZ_CP069563_1_3195 or NZ_CP069563_1_3343 or NZ_CP069563_1_3817 or NZ_CP069563_1_3957 or NZ_CP069563_1_622 | -